Riboflavin metabolism in Staphylococcus warneri
Subsystem of 1292.160 (emmamglass/PATHGENN), a genome-scale metabolic model of Staphylococcus warneri. It holds 10 reactions and 16 genes.
The model file names no subsystems; reactions are grouped by the subsystem or pathway that their identifiers have in BiGG, VMH, KEGG or MetaCyc, so a group may be only a fragment of its pathway.
Gene identifiers with a prefix, such as seps:DP17_1963, appear to be sequence matches in KEGG and can belong to other species.

reaction | equation | compartment | EC | gene rule | PMID
rxn31834_c: 5-amino-6-(5-phosphoribitylamino)uracil phosphatase | 5-Amino-6--5-phosphoribitylaminouracil + H2O → Phosphate + 4--1-D-Ribitylamino-5-aminouracil | cytosol | 3.1.3.-, 3.1.3.104 | seps:DP17_1963 or pdj:D0907_00755 or bacp:SB24_12205 or skl:C7J89_03665 or vir:X953_14260 or swa:A284_08860 or erm:EYR00_04730 or phc:BBI08_12110 | -
rxn32021_c: 5-amino-6-(D-ribitylamino)uracil butanedionetransferase | 4--1-D-Ribitylamino-5-aminouracil + 3-4-dihydroxy-2-butanone4-phosphate → 2 H2O + Phosphate + H+ + 6-7-Dimethyl-8--1-D-ribityllumazine | cytosol | 2.5.1.78 | sdo:SD1155_10860 | -
rxn32591_c: 6,7-Dimethyl-8-(1-D-ribityl)lumazine:6,7-dimethyl-8-(1-D-ribityl) | 2 6-7-Dimethyl-8--1-D-ribityllumazine + H+ → Riboflavin + 4--1-D-Ribitylamino-5-aminouracil | cytosol | 2.5.1.9 | sdo:SD1155_10870 | -
rxn32424_c: ATP:riboflavin 5'-phosphotransferase | ATP + Riboflavin ⇌ ADP + FMN | cytosol | 2.7.1.26 | sdo:SD1155_08520 or clo:HMPREF0868_0253 or sbr:SY1_23010 | -
rxn38689_c: Fmn Hydrolase | H2O + FMN → Phosphate + H+ + Riboflavin | cytosol | 3.1.3.-, 3.1.3.102, 3.1.3.2 | pdj:D0907_00755 or skl:C7J89_03665 or erm:EYR00_04730 | -
rxn33129_c: ATP:FMN adenylyltransferase | ATP + FMN → PPi + FAD | cytosol | 2.7.7.2 | sdo:SD1155_08520 or clo:HMPREF0868_0253 or sbr:SY1_23010 | -
rxn32814_c: 3,4-Dihydroxy-2-butanone 4-phosphate synthase | D-Ribulose5-phosphate → 3-4-dihydroxy-2-butanone4-phosphate + Formate + H+ | cytosol | 4.1.99.12 | sdo:SD1155_10865 | -
rxn32287_c: GTP 7,8-8,9-dihydrolase (diphosphate-forming) | 3 H2O + GTP → 2,5-Diamino-6-(5'-phosphoribosylamino)-4-pyrimidineone + PPi + Formate + 3 H+ | cytosol | 3.5.4.25 | sdo:SD1155_10865 or arn:CGK93_10245 | -
rxn32932_c: 2,5-Diamino-6-hydroxy-4-(5-phosphoribosylamino)-pyrimidine 2-aminohydrolase | H2O + H+ + 2,5-Diamino-6-(5'-phosphoribosylamino)-4-pyrimidineone → 5-Amino-6--5-phosphoribosylaminouracil + NH3 | cytosol | 3.5.4.26 | sdo:SD1155_10875 | -
rxn33143_c: 5-Amino-6-(5-Phosphoribitylamino)Uracil:Nadp+ 1'-Oxidoreductase | NADP + 5-Amino-6--5-phosphoribitylaminouracil ⇌ NADPH + H+ + 5-Amino-6--5-phosphoribosylaminouracil | cytosol | 1.1.1.193 | sdo:SD1155_10875 | -